Tepidimicrobiaceae_MAG_09_testmultiplegenomes (TheMEMOLab/SalmonMicrobialGenomeAtlas_SMGA): Lipopolysaccharide biosynthesis
Organism: an organism or community that the file does not name
29 reactions.

1. 3-Deoxy-D-manno-octulosonate synthase (KDOS)
   D-Arabinose + Pyruvate => 3-Deoxy-D-manno-2-octulosonate  (cytosol)

2. 3-deoxy-manno-octulosonate cytidylyltransferase (KDOCT2), EC 2.7.7.38
   CTP + 3-Deoxy-D-manno-2-octulosonate => CMP-3-deoxy-D-manno-octulosonate + Diphosphate  (cytosol)

3. 3-deoxy-D-manno-octulosonic acid transferase (CDOSKT)
   CMP-3-deoxy-D-manno-octulosonate + KDO-lipid IV(A) <=> CMP + H+ + KDO(2)-lipid IV(A)  (cytosol)

4. Endotoxin Synthesis (lauroyl transferase) (EDTXS1), EC 2.3.1.241
   Dodecanoyl-ACP (n-C12:0ACP) + KDO(2)-lipid IV(A) => acyl carrier protein + KDO(2)-lipid IV(A) with laurate  (cytosol)

5. Endotoxin Synthesis (myristoyl transferase) (EDTXS2), EC 2.3.1.243
   KDO(2)-lipid IV(A) with laurate + Myristoyl-ACP (n-C14:0ACP) => acyl carrier protein + KDO(2)-lipid (A)  (cytosol)

6. heptosyltransferase I (LPS core synthesis) (HEPT1), EC 2.4
   ADP-L-glycero-D-manno-heptose + KDO(2)-lipid (A) => ADP + H+ + heptosyl-kdo2-lipidA  (cytosol)

7. heptosyltransferase II (LPS core synthesis) (HEPT2), EC 2
   ADP-L-glycero-D-manno-heptose + heptosyl-kdo2-lipidA => ADP + H+ + heptosyl-heptosyl-kdo2-lipidA  (cytosol)

8. LPS heptose kinase I (LPS core synthesis) (HEPK1)
   ATP + heptosyl-heptosyl-kdo2-lipidA => ADP + H+ + phospho-heptosyl-heptosyl-kdo2-lipidA  (cytosol)

9. heptosyltransferase III (LPS core synthesis) (HEPT3)
   ADP-L-glycero-D-manno-heptose + phospho-heptosyl-heptosyl-kdo2-lipidA => ADP + H+ + heptosyl-phospho-heptosyl-heptosyl-kdo2-lipidA  (cytosol)

10. LPS heptose kinase II (LPS core synthesis) (HEPK2)
   ATP + heptosyl-phospho-heptosyl-heptosyl-kdo2-lipidA => ADP + H+ + phospho-heptosyl-phospho-heptosyl-heptosyl-kdo2-lipidA  (cytosol)

11. 3-deoxy-D-manno-octulosonic acid transferase III (LPS core biosynthesis) (MOAT3C)
   CMP-3-deoxy-D-manno-octulosonate + phospho-heptosyl-phospho-heptosyl-heptosyl-kdo2-lipidA => CMP + H+ + kdo-phospho-heptosyl-phospho-heptosyl-heptosyl-kdo2-lipidA  (cytosol)

12. rhamnosyltransferase I (LPS core biosynthesis) (RHAT1)
   dTDP-L-rhamnose + kdo-phospho-heptosyl-phospho-heptosyl-heptosyl-kdo2-lipidA => dTDP + H+ + inner core oligosaccharide lipid A (E coli)  (cytosol)

13. glucosyltransferase I (LPS core synthesis) (GLCTR1)
   inner core oligosaccharide lipid A (E coli) + UDPglucose => glucosyl-inner core oligosaccharide lipid A + H+ + UDP  (cytosol)

14. galactosyltransferase I (LPS core synthesis) (GALT1)
   glucosyl-inner core oligosaccharide lipid A + UDPglucose => galactosyl-glucosyl-inner core oligosaccharide lipid A + H+ + UDP  (cytosol)

15. glucosyltransferase II (LPS core synthesis) (GLCTR2)
   galactosyl-glucosyl-inner core oligosaccharide lipid A + UDPglucose => glucosyl-galactosyl-glucosyl-inner core oligosaccharide lipid A + H+ + UDP  (cytosol)

16. glucosyltransferase III (LPS core synthesis) (GLCTR3)
   glucosyl-galactosyl-glucosyl-inner core oligosaccharide lipid A + UDPglucose => glucosyl-glucosyl-galactosyl-glucosyl-inner core oligosaccharide lipid A + H+ + UDP  (cytosol)

17. heptosyltransferase IV (LPS core synthesis) (HEPT4), EC 2.4.1.56
   ADP-L-glycero-D-manno-heptose + glucosyl-glucosyl-galactosyl-glucosyl-inner core oligosaccharide lipid A => ADP + core oligosaccharide lipid A + H+  (cytosol)

18. 3-deoxy-D-manno-octulosonic acid transferase (MOAT), EC 2.4.99.12
   CMP-3-deoxy-D-manno-octulosonate + 2,3,23-Tetrakis(beta-hydroxymyristoyl)-D-glucosaminyl-1,6-beta-D-glucosamine 1,4-bisphosphate => CMP + H+ + KDO-lipid IV(A)  (cytosol)

19. sedoheptulose 7-phosphate isomerase (reversible) (S7PIr)
   Sedoheptulose 7-phosphate <=> D-Glycero-D-manno-heptose 7-phosphate  (cytosol)

20. D-glycero-D-manno-heptose 7-phosphate kinase (GMHEPK)
   ATP + D-Glycero-D-manno-heptose 7-phosphate => ADP + D-Glycero-D-manno-heptose 1,7-bisphosphate + H+  (cytosol)

21. D-glycero-D-manno-heptose 1,7-bisphosphate phosphatase (GMHEPPA)
   D-Glycero-D-manno-heptose 1,7-bisphosphate + H2O => D-Glycero-D-manno-heptose 1-phosphate + phosphate  (cytosol)

22. D-glycero-D-manno-hepose 1-phosphate adenyltransferase (GMHEPAT), EC 2.7.7.70
   ATP + D-Glycero-D-manno-heptose 1-phosphate + H+ => ADP-D-glycero-D-manno-heptose + Diphosphate  (cytosol)

23. ADP-D-glycero-D-manno-heptose epimerase (AGMHE), EC 5.1.3.20
   ADP-D-glycero-D-manno-heptose => ADP-L-glycero-D-manno-heptose  (cytosol)

24. dTDP-4-dehydrorhamnose reductase, reversible (TDPDRRr)
   dTDP-4-dehydro-6-deoxy-L-mannose(2-) + H+ + NADPH <=> dTDP-L-rhamnose + NADP+  (cytosol)

25. UDP-3-O-acetylglucosamine deacetylase (UHGADA), EC 3.5.1.108
   H2O + UDP-3-O-(3-hydroxytetradecanoyl)-N-acetylglucosamine => Acetate + UDP-3-O-(3-hydroxytetradecanoyl)-D-glucosamine  (cytosol)

26. UDP-3-O-(3-hydroxymyristoyl)glucosamine acyltransferase (U23GAAT), EC 2.3.1.191
   (R)-3-Hydroxytetradecanoyl-[acyl-carrier protein] + UDP-3-O-(3-hydroxytetradecanoyl)-D-glucosamine => acyl carrier protein + H+ + UDP-2,3-bis(3-hydroxytetradecanoyl)glucosamine  (cytosol)

27. Lipid A disaccaride synthase (LPADSS), EC 2.4.1.182
   2,3-Bis(3-hydroxytetradecanoyl)-beta-D-glucosaminyl 1-phosphate + UDP-2,3-bis(3-hydroxytetradecanoyl)glucosamine => H+ + Lipid A Disaccharide + UDP  (cytosol)

28. Tetraacyldisaccharide 4kinase (TDSK), EC 2.7.1.130
   ATP + Lipid A Disaccharide => ADP + H+ + 2,3,23-Tetrakis(beta-hydroxymyristoyl)-D-glucosaminyl-1,6-beta-D-glucosamine 1,4-bisphosphate  (cytosol)

29. UDP-sugar hydrolase (USHD), EC 3.6.1.54
   H2O + UDP-2,3-bis(3-hydroxytetradecanoyl)glucosamine => 2 H+ + 2,3-Bis(3-hydroxytetradecanoyl)-beta-D-glucosaminyl 1-phosphate + UMP  (cytosol)